# Glycolysis / Gluconeogenesis - Staphylococcus epidermidis SEI
KEGG pathway seps00010
Organism: Staphylococcus epidermidis SEI (Prokaryotes > Bacteria > Bacilli > Staphylococcus)
Projected from a reference pathway through KEGG orthologs, so not all of it need apply to this organism.
Class: Metabolism > Carbohydrate metabolism

Glycolysis is the process of converting glucose into pyruvate and generating small amounts of ATP (energy) and NADH (reducing power). It is a central pathway that produces important precursor metabolites: six-carbon compounds of glucose-6P and fructose-6P and three-carbon compounds of glycerone-P, glyceraldehyde-3P, glycerate-3P, phosphoenolpyruvate, and pyruvate. Acetyl-CoA, another important precursor metabolite, is produced by oxidative decarboxylation of pyruvate. When the enzyme genes of this pathway are examined in completely sequenced genomes, the reaction steps of three-carbon compounds from glycerone-P to pyruvate form a conserved core module, which is found in almost all organisms and which sometimes contains operon structures in bacterial genomes. Gluconeogenesis is a synthesis pathway of glucose from noncarbohydrate precursors. It is essentially a reversal of glycolysis with minor variations of alternative paths.

Glycolysis (Embden-Meyerhof pathway), glucose => pyruvate (module M00001, complete in this genome)
1) alpha-D-Glucose => alpha-D-Glucose 6-phosphate. ATP + alpha-D-Glucose <=> ADP + alpha-D-Glucose 6-phosphate (R01786, EC 2.7.1.2). Catalysed by glucokinase: DP17_191.
2) alpha-D-Glucose 6-phosphate <=> D-Fructose 6-phosphate (R13199, EC 5.3.1.9). Catalysed by glucose-6-phosphate isomerase: pgi (DP17_1952).
3) D-Fructose 6-phosphate => D-Fructose 1,6-bisphosphate. ATP + D-Fructose 6-phosphate <=> ADP + D-Fructose 1,6-bisphosphate (R00756, EC 2.7.1.11). Catalysed by 6-phosphofructokinase 1: pfkA (DP17_328).
4) D-Fructose 1,6-bisphosphate <=> Glycerone phosphate + D-Glyceraldehyde 3-phosphate (R01068, EC 4.1.2.13). Catalysed by fructose-bisphosphate aldolase, class I: fda (DP17_1093); fructose-bisphosphate aldolase, class II: fba (DP17_668).
5) Glycerone phosphate <=> D-Glyceraldehyde 3-phosphate. D-Glyceraldehyde 3-phosphate <=> Glycerone phosphate (R01015, EC 5.3.1.1). Catalysed by triosephosphate isomerase (TIM): tpiA (DP17_1856).
6) D-Glyceraldehyde 3-phosphate <=> 3-Phospho-D-glyceroyl phosphate. D-Glyceraldehyde 3-phosphate + Orthophosphate + NAD+ <=> 3-Phospho-D-glyceroyl phosphate + NADH + H+ (R01061, EC 1.2.1.12, 1.2.1.59). Catalysed by glyceraldehyde 3-phosphate dehydrogenase (phosphorylating): gap (DP17_1854); glyceraldehyde-3-phosphate dehydrogenase (NAD(P)+) (phosphorylating): gap (DP17_317). Alternatively: D-Glyceraldehyde 3-phosphate + Orthophosphate + NADP+ <=> 3-Phospho-D-glyceroyl phosphate + NADPH + H+ (R01063, EC 1.2.1.59). Catalysed by glyceraldehyde-3-phosphate dehydrogenase (NAD(P)+) (phosphorylating): gap.
7) 3-Phospho-D-glyceroyl phosphate <=> 3-Phospho-D-glycerate. ATP + 3-Phospho-D-glycerate <=> ADP + 3-Phospho-D-glyceroyl phosphate (R01512, EC 2.7.2.3). Catalysed by phosphoglycerate kinase: pgk (DP17_1855).
8) 3-Phospho-D-glycerate <=> 2-Phospho-D-glycerate. 2-Phospho-D-glycerate <=> 3-Phospho-D-glycerate (R01518, EC 5.4.2.11, 5.4.2.12). Catalysed by 2,3-bisphosphoglycerate-dependent phosphoglycerate mutase: DP17_1453, gpmA (DP17_941); 2,3-bisphosphoglycerate-independent phosphoglycerate mutase: gpmI (DP17_1857).
9) 2-Phospho-D-glycerate <=> Phosphoenolpyruvate. 2-Phospho-D-glycerate <=> Phosphoenolpyruvate + H2O (R00658, EC 4.2.1.11). Catalysed by enolase 1/2/3: eno (DP17_1858).
10) Phosphoenolpyruvate => Pyruvate. ATP + Pyruvate <=> ADP + Phosphoenolpyruvate (R00200, EC 2.7.1.40). Catalysed by pyruvate kinase: pyk (DP17_327).

Gluconeogenesis, oxaloacetate => fructose-6P (module M00003, complete in this genome)
1) Oxaloacetate => Phosphoenolpyruvate. ATP + Oxaloacetate <=> ADP + Phosphoenolpyruvate + CO2 (R00341, EC 4.1.1.49). Catalysed by phosphoenolpyruvate carboxykinase (ATP): pckA (DP17_410).
2) Phosphoenolpyruvate <=> 2-Phospho-D-glycerate. Reaction R00658 (eno), as in step 9 of module M00001.
3) 2-Phospho-D-glycerate <=> 3-Phospho-D-glycerate. Reaction R01518 (DP17_1453, gpmA, gpmI), as in step 8 of module M00001.
4) 3-Phospho-D-glycerate <=> 3-Phospho-D-glyceroyl phosphate. Reaction R01512 (pgk), as in step 7 of module M00001.
5) 3-Phospho-D-glyceroyl phosphate <=> D-Glyceraldehyde 3-phosphate. Reaction R01061 (gap), as in step 6 of module M00001. Alternatively: Reaction R01063 (gap), as in step 6 of module M00001.
6) D-Glyceraldehyde 3-phosphate <=> Glycerone phosphate. Reaction R01015 (tpiA), as in step 5 of module M00001.
7) Glycerone phosphate + D-Glyceraldehyde 3-phosphate <=> D-Fructose 1,6-bisphosphate. Reaction R01068 (fda, fba), as in step 4 of module M00001.
8) D-Fructose 1,6-bisphosphate => D-Fructose 6-phosphate. D-Fructose 1,6-bisphosphate + H2O <=> D-Fructose 6-phosphate + Orthophosphate (R00762, EC 3.1.3.11). Catalysed by fructose-1,6-bisphosphatase III: fbp (DP17_1005).

Pyruvate oxidation, pyruvate => acetyl-CoA (module M00307, complete in this genome)
1) Pyruvate + Thiamin diphosphate => 2-(alpha-Hydroxyethyl)thiamine diphosphate. Pyruvate + Thiamin diphosphate <=> 2-(alpha-Hydroxyethyl)thiamine diphosphate + CO2 (R00014, EC 1.2.4.1). Catalysed by pyruvate dehydrogenase E1 component subunit alpha: pdhA (DP17_2124); pyruvate dehydrogenase E1 component subunit beta: pdhB (DP17_2125).
2) 2-(alpha-Hydroxyethyl)thiamine diphosphate + Enzyme N6-(lipoyl)lysine <=> [Dihydrolipoyllysine-residue acetyltransferase] S-acetyldihydrolipoyllysine + Thiamin diphosphate (R03270, EC 1.2.4.1). Catalysed by pyruvate dehydrogenase E1 component subunit alpha: pdhA; pyruvate dehydrogenase E1 component subunit beta: pdhB.
3) [Dihydrolipoyllysine-residue acetyltransferase] S-acetyldihydrolipoyllysine <=> Acetyl-CoA + Enzyme N6-(dihydrolipoyl)lysine. Acetyl-CoA + Enzyme N6-(dihydrolipoyl)lysine <=> CoA + [Dihydrolipoyllysine-residue acetyltransferase] S-acetyldihydrolipoyllysine (R02569, EC 2.3.1.12). Catalysed by pyruvate dehydrogenase E2 component (dihydrolipoyllysine-residue acetyltransferase): DP17_1214, pdhC (DP17_2126).
  Alternative to steps 1-3: Pyruvate => Acetyl-CoA. Pyruvate + CoA + NAD+ <=> Acetyl-CoA + CO2 + NADH + H+ (R00209, EC 1.2.1.104). Catalysed by pyruvate dehydrogenase E1 component subunit alpha: pdhA; pyruvate dehydrogenase E1 component subunit beta: pdhB; dihydrolipoyl dehydrogenase: lpdA (DP17_1217), lpdA (DP17_158), lpdA (DP17_2127); pyruvate dehydrogenase E2 component (dihydrolipoyllysine-residue acetyltransferase): DP17_1214, pdhC. Alternatively: 2 Reduced ferredoxin + Acetyl-CoA + CO2 + 2 H+ <=> 2 Oxidized ferredoxin + Pyruvate + CoA (R01196, EC 1.2.7.11). Catalysed by 2-oxoglutarate/2-oxoacid ferredoxin oxidoreductase subunit alpha: DP17_2295; 2-oxoglutarate/2-oxoacid ferredoxin oxidoreductase subunit beta: DP17_2296.
4) Enzyme N6-(dihydrolipoyl)lysine <=> Enzyme N6-(lipoyl)lysine. Enzyme N6-(dihydrolipoyl)lysine + NAD+ <=> Enzyme N6-(lipoyl)lysine + NADH + H+ (R07618, EC 1.8.1.4). Catalysed by dihydrolipoyl dehydrogenase: lpdA.

Further reactions
  alpha-D-Glucose <=> beta-D-Glucose (R01602, EC 5.1.3.3). Catalysed by aldose 1-epimerase: DP17_866.
  beta-D-Glucose => beta-D-Glucose 6-phosphate. ATP + beta-D-Glucose <=> ADP + beta-D-Glucose 6-phosphate (R01600, EC 2.7.1.2). Catalysed by glucokinase: DP17_191.
  alpha-D-Glucose 6-phosphate <=> beta-D-Glucose 6-phosphate (R02739, EC 5.3.1.9). Catalysed by glucose-6-phosphate isomerase: pgi.
  alpha-D-Glucose 6-phosphate <=> beta-D-Fructose 6-phosphate (R02740, EC 5.3.1.9). Catalysed by glucose-6-phosphate isomerase: pgi.
  Pyruvate <=> Phosphoenolpyruvate. ATP + Pyruvate + Orthophosphate <=> AMP + Phosphoenolpyruvate + Diphosphate (R00206, EC 2.7.9.1). Catalysed by pyruvate, orthophosphate dikinase: ppdK (DP17_1097).
  Acetate => Acetyl-CoA. ATP + Acetate + CoA <=> AMP + Diphosphate + Acetyl-CoA (R00235, EC 6.2.1.1). Catalysed by acetyl-CoA synthetase: DP17_1098.
  Acetaldehyde <=> Acetate. Acetaldehyde + NAD+ + H2O <=> Acetate + NADH + H+ (R00710, EC 1.2.1.3). Catalysed by aldehyde dehydrogenase (NAD+): DP17_1013, DP17_664.
  (S)-Lactate <=> Pyruvate. (S)-Lactate + NAD+ <=> Pyruvate + NADH + H+ (R00703, EC 1.1.1.27). Catalysed by L-lactate dehydrogenase: DP17_1084.
  Ethanol <=> Acetaldehyde. Ethanol + NAD+ <=> Acetaldehyde + NADH + H+ (R00754, EC 1.1.1.1). Catalysed by acetaldehyde dehydrogenase / alcohol dehydrogenase: DP17_1801; alcohol dehydrogenase, propanol-preferring: adh (DP17_1682).
  D-Glucose 1-phosphate <=> alpha-D-Glucose 6-phosphate (R00959, EC 5.4.2.2). Catalysed by phosphoglucomutase: pgcA (DP17_985).
  D-Glucose => alpha-D-Glucose 6-phosphate. Protein N(pi)-phospho-L-histidine + D-Glucose <=> Protein histidine + alpha-D-Glucose 6-phosphate (R02738, EC 2.7.1.199). Catalysed by sugar PTS system EIIA component: crr (DP17_81); glucose PTS system EIICBA or EIICB component: ptsG (DP17_1042).
  Salicin => Salicin 6-phosphate. Protein N(pi)-phospho-L-histidine + Salicin <=> Protein histidine + Salicin 6-phosphate (R04394, EC 2.7.1.-). Catalysed by sugar PTS system EIIA component: crr.
  Arbutin => Arbutin 6-phosphate. Protein N(pi)-phospho-L-histidine + Arbutin <=> Protein histidine + Arbutin 6-phosphate (R05132, EC 2.7.1.-). Catalysed by sugar PTS system EIIA component: crr.

Modules complete in this genome
  Glycolysis, core module involving three-carbon compounds (M00002)
  Gluconeogenesis, oxaloacetate => fructose-6P (M00003)
  Glycolysis (Embden-Meyerhof pathway), glucose => pyruvate (M00001)
  Pyruvate oxidation, pyruvate => acetyl-CoA (M00307)
